L-valine biosynthesis in an organism or community that the file does not name
Subsystem of Model Exported from COBRA Toolbox (sybirg/S12_gem), a genome-scale metabolic model of an organism or community that the file does not name. It holds 3 reactions and 7 genes.

1. pyruvate:pyruvate acetaldehydetransferase (decarboxylating);alpha-acetolactate synthase;(S)-2-acetolactate synthase
   H+ + 2 pyruvate => (S)-2-acetolactate + CO2  (unknownCompartment1)
   Genes: RPPX_RS02000 or RPPX_RS13615 or RPPX_RS13620 or RPPX_RS14680 or RPPX_RS25295

2. (R)-2,3-dihydroxy-3-methylbutanoate isomeroreductase;(2R)-2,3-dihydroxy-3-methylbutanoate:NADP+ oxidoreductase (isomerizing)
   (S)-2-acetolactate + NADPH + H+ => (2R)-2,3-dihydroxy-3-methylbutanoate + NADP+  (unknownCompartment1)
   Genes: RPPX_RS13625

3. 2,3-dihydroxy-isovalerate dehydratase;(R)-2,3-dihydroxy-3-methylbutanoate dehydratase
   (2R)-2,3-dihydroxy-3-methylbutanoate => 3-methyl-2-oxobutanoate + H2O  (unknownCompartment1)
   Genes: RPPX_RS10865